Glycine, serine and threonine metabolism in Gardnerella vaginalis JCP8108
Subsystem of 1261066.4 (emmamglass/bacterialvaginosis_interactions), a genome-scale metabolic model of Gardnerella vaginalis JCP8108. It holds 11 reactions and 11 genes.
The model file names no subsystems; reactions are grouped by the subsystem or pathway that their identifiers have in BiGG, VMH, KEGG or MetaCyc, so a group may be only a fragment of its pathway.
Gene identifiers with a prefix, such as bph:Bphy_6284, appear to be sequence matches in KEGG and can belong to other species.

reaction | equation | compartment | EC | gene rule | PMID
Creatine amidinohydrolase | Creatine + H2O -> Urea + Sarcosine | cytosol | 3.5.3.3 | bph:Bphy_6284 | -
ATP:L-homoserine O-phosphotransferase | L-Homoserine + ATP -> O-Phospho-L-homoserine + ADP + H+ | cytosol | 2.7.1.39 | gvh:HMPREF9231_1240 or gvh:HMPREF9231_1047 | -
O-Phospho-L-homoserine phospho-lyase (adding water) | H2O + O-Phospho-L-homoserine -> L-Threonine + Phosphate | cytosol | 4.2.3.1, 4.2.99.2 | gvg:HMPREF0421_20865 | -
Aspartate Kinase | ATP + L-Aspartate <-> ADP + 4-Phospho-L-aspartate | cytosol | 2.7.2.4 | blo:BL0493 or gvg:HMPREF0421_20042 | -
Aspartate-Semialdehyde Dehydrogenase | 4-Phospho-L-aspartate + NADPH + H+ <-> L-Aspartate4-semialdehyde + NADP + Phosphate | cytosol | 1.2.1.11 | kci:CKCE_0405 or gvg:HMPREF0421_20040 | -
Homoserine Dehydrogenase | NAD + L-Homoserine <-> NADH + H+ + L-Aspartate4-semialdehyde | cytosol | 1.1.1.3 | gvg:HMPREF0421_20315 | -
Homoserine Dehydrogenase | NADP + L-Homoserine <-> NADPH + H+ + L-Aspartate4-semialdehyde | cytosol | 1.1.1.3 | gvg:HMPREF0421_20315 | -
L-O-Phosphoserine phosphohydrolase | phosphoserine + H2O -> Phosphate + L-Serine | cytosol | 3.1.3.3 | gvh:HMPREF9231_0776 | -
L-Serine Ammonia-Lyase | L-Serine -> NH3 + Pyruvate | cytosol | 4.2.1.13, 4.3.1.17, 4.3.1.19 | gvg:HMPREF0421_20456 | -
L-Serine Hydro-Lyase [Adding 1-C-(Indol-3-Yl)Glycerol 3-Phosphate; L-Tryptophan And Glyceraldehyde-3-Phosphate-Forming] | Indoleglycerol phosphate + L-Serine <-> L-Tryptophan + H2O + Glyceraldehyde3-phosphate | cytosol | 4.2.1.20 | - | -
Threonine Aldolase | L-Serine + Tetrahydrofolate <-> H2O + Glycine + 5-10-Methylenetetrahydrofolate | cytosol | 2.1.2.1 | - | -